Gut microbiome atlas model msp_0483: Pentose and glucuronate interconversions
Organism: Veillonella sp. CAG:933 (metagenomic species pangenome msp_0483)
11 reactions.
The model file names no subsystems; reactions are grouped by the subsystem or pathway that their identifiers have in BiGG, VMH, KEGG or MetaCyc, so a group may be only a fragment of its pathway.

1. 2,5-dioxopentanoate:NADP+ 5-oxidoreductase (rxn00196), EC 1.2.1.26
   H2O + NADP + 2,5-Dioxopentanoate → NADPH + 2-Oxoglutarate + 2 H+  (cytosol)

2. UTP:alpha-D-glucose-1-phosphate uridylyltransferase (rxn00213), EC 2.7.7.9
   UTP + Glucose-1-phosphate ⇌ PPi + UDP-glucose  (cytosol)

3. UDPglucose:NAD+ oxidoreductase (rxn00211), EC 1.1.1.22
   H2O + 2 NAD + UDP-glucose → 2 NADH + 3 H+ + UDPglucuronate  (cytosol)

4. D-Altronate hydro-lyase (rxn01122), EC 4.2.1.7
   D-Altronate → H2O + 2-keto-3-deoxygluconate  (cytosol)

5. L-Arabitol:NAD+ 1-oxidoreductase (rxn01290), EC 1.1.1.21
   NADH + H+ + L-Arabinose → NAD + L-Lyxitol  (cytosol)

6. L-Arabitol:NADP+ 1-oxidoreductase (rxn01291), EC 1.1.1.21
   NADPH + H+ + L-Arabinose → NADP + L-Lyxitol  (cytosol)

7. D-Altronate:NAD+ 3-oxidoreductase (rxn01857), EC 1.1.1.58
   NAD + D-Altronate ⇌ NADH + H+ + D-Tagaturonate  (cytosol)

8. 3-Dehydro-L-gulonate:NAD+ 2-oxidoreductase (rxn01911), EC 1.1.1.130
   NADH + H+ + 2,3-Dioxo-L-gulonate → NAD + 3-Dehydro-L-gulonate  (cytosol)

9. 3-Dehydro-L-gulonate:NADP+ 2-oxidoreductase (rxn01912), EC 1.1.1.130
   NADPH + H+ + 2,3-Dioxo-L-gulonate → NADP + 3-Dehydro-L-gulonate  (cytosol)

10. rxn05122, EC 3.2.1.67
   H2O + Digalacturonate → 2 D-Galacturonate  (cytosol)

11. beta-D-Glucuronoside glucuronosohydrolase (rxn06005), EC 3.2.1.31
   H2O + Glucuronide → Alcohol + Glucuronate  (cytosol)